A KEGG organism pathway
Organism: Treponema pallidum subsp. pertenue CDC2 (Prokaryotes > Bacteria > Spirochaetota > Treponema)
Projected from a reference pathway through KEGG orthologs, so not all of it need apply to this organism.

Reactions
Nicotinate D-ribonucleotide <=> Deamino-NAD+. ATP + Nicotinate D-ribonucleotide <=> Diphosphate + Deamino-NAD+ (R03005, EC 2.7.7.18). Catalysed by nicotinate-nucleotide adenylyltransferase: nadD (TPECDC2_0741).
Deamino-NAD+ => NAD+. ATP + Deamino-NAD+ + L-Glutamine + H2O <=> AMP + Diphosphate + NAD+ + L-Glutamate (R00257, EC 6.3.5.1). Catalysed by NAD+ synthase (glutamine-hydrolysing): nadE (TPECDC2_0780).
Nicotinate D-ribonucleotide <=> Nicotinate. Nicotinate D-ribonucleotide + Diphosphate + ADP + Orthophosphate <=> Nicotinate + 5-Phospho-alpha-D-ribose 1-diphosphate + ATP + H2O + H+ (R01724, EC 6.3.4.21). Catalysed by nicotinate phosphoribosyltransferase: pncB (TPECDC2_0628).
Nicotinate D-ribonucleotide => Nicotinate D-ribonucleoside. Nicotinate D-ribonucleotide + H2O <=> Nicotinate D-ribonucleoside + Orthophosphate (R03346, EC 3.1.3.5). Catalysed by 5'/3'-nucleotidase: surE (TPECDC2_0419); 5'-nucleotidase / UDP-sugar diphosphatase: ushA (TPECDC2_0104).
Nicotinate D-ribonucleoside <=> Nicotinate. Nicotinate D-ribonucleoside + Orthophosphate <=> Nicotinate + alpha-D-Ribose 1-phosphate + H+ (R02295, EC 2.4.2.1). Catalysed by purine-nucleoside phosphorylase: deoD (TPECDC2_0734).
Nicotinamide D-ribonucleotide <=> NAD+. ATP + Nicotinamide D-ribonucleotide <=> Diphosphate + NAD+ (R00137, EC 2.7.7.18). Catalysed by nicotinate-nucleotide adenylyltransferase: nadD.
NAD+ => NADP+. ATP + NAD+ <=> ADP + NADP+ (R00104, EC 2.7.1.23). Catalysed by NAD+ kinase: ppnK (TPECDC2_0441).
Nicotinamide D-ribonucleotide => Nicotinamide-beta-riboside. Nicotinamide D-ribonucleotide + H2O <=> Nicotinamide-beta-riboside + Orthophosphate (R02323, EC 3.1.3.5). Catalysed by 5'/3'-nucleotidase: surE; 5'-nucleotidase / UDP-sugar diphosphatase: ushA.
Nicotinamide-beta-riboside <=> Nicotinamide. Nicotinamide-beta-riboside + Orthophosphate <=> Nicotinamide + alpha-D-Ribose 1-phosphate (R02294, EC 2.4.2.1). Catalysed by purine-nucleoside phosphorylase: deoD.

Name of this pathway: Nicotinate and nicotinamide metabolism - Treponema pallidum subsp. pertenue CDC2
KEGG pathway tpc00760
Class: Metabolism > Metabolism of cofactors and vitamins
